Path2Models BMID000000141626: Lysine degradation
Organism: Halopiger xanaduensis (strain DSM 18323 / JCM 14033 / SH-6)
6 reactions and 13 genes.
The model assigns no subsystems; reactions are grouped by the KEGG pathway of their KEGG reaction, so a group may be only a fragment of its pathway. Arrows are two-way because the pipeline did not curate directions.

reaction | equation | compartment | EC | gene rule | PMID
MNXR341_i: Acetyl-CoA:acetyl-CoA C-acetyltransferase | CoA + acetoacetyl-CoA(4-) ⇌ 2 acetyl-CoA(4-) | intracellular | 2.3.1.16, 2.3.1.9 | HALXA_RS11500 [Halxa_3029] or HALXA_RS12010 [Halxa_3137] or HALXA_RS16040 [Halxa_3951] | -
MNXR58248_i: Glutaryl-CoA:(acceptor) 2,3-oxidoreductase (decarboxylating) | CO(2) + crotonoyl-CoA(4-) + a reduced electron-transfer flavoprotein ⇌ Electron-transferring flavoprotein + glutaryl-CoA(5-) | intracellular | 1.3.8.6, 1.3.99.7 | HALXA_RS05905 [Halxa_1879] | -
MNXR1863_i: (S)-3-Hydroxybutanoyl-CoA hydro-lyase | H2O + crotonoyl-CoA(4-) ⇌ (S)-3-hydroxybutanoyl-CoA(4-) | intracellular | 4.2.1.-, 4.2.1.116, 4.2.1.17, 4.2.1.55 | HALXA_RS09370 [Halxa_2593] | -
MNXR2899_i: (S)-3-Hydroxybutanoyl-CoA:NAD+ oxidoreductase | H(+) + NADH(2-) + acetoacetyl-CoA(4-) ⇌ (S)-3-hydroxybutanoyl-CoA(4-) + NAD(+) | intracellular | 1.1.1.157, 1.1.1.211, 1.1.1.35 | HALXA_RS09620 [Halxa_2644] or HALXA_RS09370 [Halxa_2593] | -
MNXR6959_i: 4-Trimethylammoniobutanal:NAD+ 1-oxidoreductase | H2O + NAD(+) + 4-trimethylammoniobutanal ⇌ 2 H(+) + NADH(2-) + 4-(trimethylammonio)butanoate | intracellular | 1.2.1.3, 1.2.1.47 | HALXA_RS18955 [Halxa_0551] or HALXA_RS06580 [Halxa_2013] or HALXA_RS07340 [Halxa_2169] or HALXA_RS09745 [Halxa_2669] or xacF [Halxa_3764] or xacF [Halxa_3792] | -
MNXR32776_i: N6-(L-1,3-Dicarboxypropyl)-L-lysine:NAD+ oxidoreductase | H2O + L-saccharopine + NAD(+) ⇌ H(+) + NADH(2-) + allysine zwitterion + L-glutamate | intracellular | 1.5.1.9 | MetaCyc_GIXL_6_MONOMER or MetaCyc_GIXL_3347_MONOMER | -

Genes: HALXA_RS11500, HALXA_RS12010, HALXA_RS16040, HALXA_RS05905, HALXA_RS18955, HALXA_RS06580, HALXA_RS07340, HALXA_RS09745, xacF, HALXA_RS09620, HALXA_RS09370, MetaCyc_GIXL_6_MONOMER, MetaCyc_GIXL_3347_MONOMER